Alternate Carbon and Nitrogen source, Dipeptide Metabolism in an organism or community that the file does not name
Subsystem of GCF_019131515.1 (pascalaldo/bigg_models_data), a genome-scale metabolic model of an organism or community that the file does not name. It holds 5 reactions and 1 gene.
The model file names no subsystems; reactions are grouped by the subsystem or pathway that their identifiers have in BiGG, VMH, KEGG or MetaCyc, so a group may be only a fragment of its pathway.

1. Beta Alaninamide amidohydrolase
   Beta Alaninamide + H2O -> Beta-Alanine + Ammonium  (cytosol)
   Genes: CLOINNGCF_019131515_06885

2. Beta alanine L alanine dipeptidase
   Beta alanylL alanine + H2O -> D-Alanine + L-Alanine  (cytosol)
   Genes: CLOINNGCF_019131515_06885

3. Beta alanine beta alanine dipeptidase
   Beta alanyl beta alanine + H2O -> 2 D-Alanine  (cytosol)
   Genes: CLOINNGCF_019131515_06885

4. Beta alanine L glycine dipeptidase
   Beta alanylL glycine + H2O -> D-Alanine + Glycine  (cytosol)
   Genes: CLOINNGCF_019131515_06885

5. Beta alanine L leucine dipeptidase
   Beta alanylL leucine + H2O -> D-Alanine + L-Leucine  (cytosol)
   Genes: CLOINNGCF_019131515_06885